One subsystem of Path2Models BMID000000142374, a genome-scale metabolic model of Zymomonas mobilis subsp. mobilis (strain ATCC 10988 / DSM 424 / LMG 404 / NCIMB 8938 / NRRL B-806 / ZM1): 6 reactions and 10 genes.
The model assigns no subsystems; reactions are grouped by the KEGG pathway of their KEGG reaction, so a group may be only a fragment of its pathway. Arrows are two-way because the pipeline did not curate directions.

- 2 H(+) + succinate(2-) + NADPH ⇌ 4-oxobutanoate + H2O + NADP(+) in the intracellular. Succinate-semialdehyde:NADP+ oxidoreductase (EC 1.2.1.16, 1.2.1.79), encoded by Zmob_1390. KEGG R00714.
- 2 H(+) + NADH(2-) + succinate(2-) ⇌ 4-oxobutanoate + H2O + NAD(+) in the intracellular. Succinate-semialdehyde:NAD+ oxidoreductase (EC 1.2.1.16, 1.2.1.24), encoded by Zmob_1390. KEGG R00713.
- 3,4-dihydroxyphenylethyleneglycol + NAD(+) ⇌ H(+) + NADH(2-) + 3,4-dihydroxymandelaldehyde in the intracellular. 3,4-dihydroxyphenylethyleneglycol:NAD+ oxidoreductase (EC 1.1.1.1), encoded by Zmob_0100 or Zmob_1418 or Zmob_1541. KEGG R04880.
- 2-oxoglutarate + L-tyrosine zwitterion ⇌ 3-(4-hydroxyphenyl)pyruvate + L-glutamate in the intracellular. L-tyrosine:2-oxoglutarate aminotransferase (EC 2.6.1.1, 2.6.1.5, 2.6.1.57, 2.6.1.9), encoded by Zmob_0884 or Zmob_0956 or Zmob_1087 or Zmob_1197 or Zmob_1746 or Zmob_0366. KEGG R00734.
- H(+) + H2O + dioxygen + L-tyrosine zwitterion ⇌ H(+) + NH4(+) + 3-(4-hydroxyphenyl)pyruvate + hydrogen peroxide in the intracellular. L-Tyrosine:oxygen oxidoreductase (deaminating) (EC 1.4.3.2), encoded by Zmob_0366 or Zmob_0884 or Zmob_0956 or Zmob_1087 or Zmob_1197 or Zmob_1746. KEGG R00729.
- pyruvate + L-tyrosine zwitterion ⇌ 3-(4-hydroxyphenyl)pyruvate + L-alanine zwitterion in the intracellular. L-tyrosine:pyruvate aminotransferase (EC 2.6.1.58), encoded by Zmob_0366 or Zmob_0884 or Zmob_0956 or Zmob_1087 or Zmob_1197 or Zmob_1746. KEGG R09254.

Genes: Zmob_1390, Zmob_0100, Zmob_1418, Zmob_1541, Zmob_0884, Zmob_0956, Zmob_1087, Zmob_1197, Zmob_1746, Zmob_0366

Subsystem: Tyrosine metabolism